A KEGG organism pathway
Organism: Clostridium botulinum A3 Loch Maree (Prokaryotes > Bacteria > Clostridia > Clostridium)
The steps and any description are KEGG's general ones. This genome's genes are matched to them by orthology.

Genes:
- CLK_0907: N-acetylmuramoyl-L-alanine amidase [K01448; EC 3.5.1.28]
- CLK_0913: N-acetylmuramoyl-L-alanine amidase [K01448; EC 3.5.1.28]
- CLK_2399: putative N-acetylmuramoyl-L-alanine amidase [K01448; EC 3.5.1.28]
- CLK_2504: putative N-acetylmuramoyl-L-alanine amidase [K01448; EC 3.5.1.28]
- CLK_2505: putative N-acetylmuramoyl-L-alanine amidase [K01448; EC 3.5.1.28]
- cwlD (CLK_2886): N-acetylmuramoyl-L-alanine amidase CwlD [K01448; EC 3.5.1.28]
- CLK_0325: ErfK/YbiS/YcfS/YnhG family protein [K19236]
- CLK_2577: ErfK/YbiS/YcfS/YnhG family protein [K19236]
- CLK_3010: putative protease [K04771; EC 3.4.21.107]

Name of this pathway: Cationic antimicrobial peptide (CAMP) resistance - Clostridium botulinum A3 Loch Maree
KEGG pathway cbl01503
Class: Human Diseases > Drug resistance: antimicrobial
